Pseudomonas_E_qingdaonensis_S5_bc5__testmultiplegenomes.RAST.fbamodel (TheMEMOLab/SalmonMicrobialGenomeAtlas_SMGA): Ubiquinone and other terpenoid-quinone biosynthesis
Organism: an organism or community that the file does not name
15 reactions and 30 genes.
The model file names no subsystems; reactions are grouped by the subsystem or pathway that their identifiers have in BiGG, VMH, KEGG or MetaCyc, so a group may be only a fragment of its pathway.

1. L-Tyrosine:2-oxoglutarate aminotransferase, EC 2.6.1.1, 2.6.1.5, 2.6.1.57
   2-Oxoglutarate + L-Tyrosine <=> L-Glutamate + p-hydroxyphenylpyruvate  (cytosol_0)
   Genes: (Pseudomonas_E_qingdaonensis_S5_bc5__testmultiplegenomes.RAST.CDS.3325 or Pseudomonas_E_qingdaonensis_S5_bc5__testmultiplegenomes.RAST.CDS.830 or Pseudomonas_E_qingdaonensis_S5_bc5__testmultiplegenomes.RAST.CDS.3324) or (Pseudomonas_E_qingdaonensis_S5_bc5__testmultiplegenomes.RAST.CDS.2219 or Pseudomonas_E_qingdaonensis_S5_bc5__testmultiplegenomes.RAST.CDS.3324 or Pseudomonas_E_qingdaonensis_S5_bc5__testmultiplegenomes.RAST.CDS.3325) or (Pseudomonas_E_qingdaonensis_S5_bc5__testmultiplegenomes.RAST.CDS.3324 or Pseudomonas_E_qingdaonensis_S5_bc5__testmultiplegenomes.RAST.CDS.2219 or Pseudomonas_E_qingdaonensis_S5_bc5__testmultiplegenomes.RAST.CDS.3325) or (Pseudomonas_E_qingdaonensis_S5_bc5__testmultiplegenomes.RAST.CDS.2317 or Pseudomonas_E_qingdaonensis_S5_bc5__testmultiplegenomes.RAST.CDS.2414 or Pseudomonas_E_qingdaonensis_S5_bc5__testmultiplegenomes.RAST.CDS.1696 or Pseudomonas_E_qingdaonensis_S5_bc5__testmultiplegenomes.RAST.CDS.741 or Pseudomonas_E_qingdaonensis_S5_bc5__testmultiplegenomes.RAST.CDS.3023 or Pseudomonas_E_qingdaonensis_S5_bc5__testmultiplegenomes.RAST.CDS.5463 or Pseudomonas_E_qingdaonensis_S5_bc5__testmultiplegenomes.RAST.CDS.1485 or Pseudomonas_E_qingdaonensis_S5_bc5__testmultiplegenomes.RAST.CDS.1620 or Pseudomonas_E_qingdaonensis_S5_bc5__testmultiplegenomes.RAST.CDS.1492 or Pseudomonas_E_qingdaonensis_S5_bc5__testmultiplegenomes.RAST.CDS.1621 or Pseudomonas_E_qingdaonensis_S5_bc5__testmultiplegenomes.RAST.CDS.3024 or Pseudomonas_E_qingdaonensis_S5_bc5__testmultiplegenomes.RAST.CDS.2316 or Pseudomonas_E_qingdaonensis_S5_bc5__testmultiplegenomes.RAST.CDS.5116 or Pseudomonas_E_qingdaonensis_S5_bc5__testmultiplegenomes.RAST.CDS.2443 or Pseudomonas_E_qingdaonensis_S5_bc5__testmultiplegenomes.RAST.CDS.2318 or Pseudomonas_E_qingdaonensis_S5_bc5__testmultiplegenomes.RAST.CDS.830 or Pseudomonas_E_qingdaonensis_S5_bc5__testmultiplegenomes.RAST.CDS.5115) or Pseudomonas_E_qingdaonensis_S5_bc5__testmultiplegenomes.RAST.CDS.232

2. 4 Hydroxyphenylpyruvate oxygen oxidoreductase hydroxylating decarboxylating, EC 1.13.11.27
   O2 + p-hydroxyphenylpyruvate => CO2 + Homogentisate  (cytosol_0)
   Genes: Pseudomonas_E_qingdaonensis_S5_bc5__testmultiplegenomes.RAST.CDS.6103 or Pseudomonas_E_qingdaonensis_S5_bc5__testmultiplegenomes.RAST.CDS.2475

3. chorismate pyruvate-lyase (4-hydroxybenzoate-forming), EC 4.1.3.40
   Chorismate => Pyruvate + 4-Hydroxybenzoate  (cytosol_0)
   Genes: Pseudomonas_E_qingdaonensis_S5_bc5__testmultiplegenomes.RAST.CDS.5086

4. solanesyl-diphosphate:4-hydroxybenzoate nonaprenyltransferase, EC 2.5.1.39
   4-Hydroxybenzoate + Solanesyl diphosphate => PPi + H+ + Nonaprenyl-4-hydroxybenzoate  (cytosol_0)
   Genes: Pseudomonas_E_qingdaonensis_S5_bc5__testmultiplegenomes.RAST.CDS.5087

5. all trans octaprenyl diphosphate 4 hydroxybenzoate 3 octaprenyltransferase, EC 2.5.1.-, 2.5.1.39
   4-Hydroxybenzoate + Farnesylfarnesylgeraniol => PPi + H+ + 3-Octaprenyl-4-hydroxybenzoate  (cytosol_0)
   Genes: Pseudomonas_E_qingdaonensis_S5_bc5__testmultiplegenomes.RAST.CDS.5087

6. 3 octaprenyl 4 hydroxybenzoate carboxy lyase, EC 4.1.1.-
   H+ + 3-Octaprenyl-4-hydroxybenzoate => CO2 + 2-Octaprenylphenol  (cytosol_0)
   Genes: Pseudomonas_E_qingdaonensis_S5_bc5__testmultiplegenomes.RAST.CDS.4941

7. rxn03394, EC 1.14.13.-
   NADPH + O2 + H+ + 2-Octaprenylphenol => H2O + NADP + 2-Octaprenyl-6-hydroxyphenol  (cytosol_0)
   Genes: Pseudomonas_E_qingdaonensis_S5_bc5__testmultiplegenomes.RAST.CDS.6201 or Pseudomonas_E_qingdaonensis_S5_bc5__testmultiplegenomes.RAST.CDS.4919

8. S adenosyl L methionine 3 all trans octaprenylbenzene 1 2 diol 2 O methyltransferase, EC 2.1.1.222
   S-Adenosyl-L-methionine + 2-Octaprenyl-6-hydroxyphenol <=> S-Adenosyl-homocysteine + H+ + 2-Octaprenyl-6-methoxyphenol  (cytosol_0)
   Genes: Pseudomonas_E_qingdaonensis_S5_bc5__testmultiplegenomes.RAST.CDS.3483 or Pseudomonas_E_qingdaonensis_S5_bc5__testmultiplegenomes.RAST.CDS.3483

9. 3-demethylubiquinone-9 3-o-methyltransferase, EC 2.1.1.64
   S-Adenosyl-L-methionine + 2-Octaprenyl-3-methyl-5-hydroxy-6-methoxy-1,4-benzoquinone <=> S-Adenosyl-homocysteine + H+ + Ubiquinone-8  (cytosol_0)
   Genes: Pseudomonas_E_qingdaonensis_S5_bc5__testmultiplegenomes.RAST.CDS.3483 or Pseudomonas_E_qingdaonensis_S5_bc5__testmultiplegenomes.RAST.CDS.3483

10. rxn03396, EC 1.14.13.-
   NADPH + O2 + 2-Octaprenyl-6-methoxyphenol => H2O + NADP + H+ + 2-Octaprenyl-6-methoxy-1,4-benzoquinone  (cytosol_0)
   Genes: Pseudomonas_E_qingdaonensis_S5_bc5__testmultiplegenomes.RAST.CDS.4920

11. rxn03397_c0, EC 2.1.1.201
   2-Octaprenyl-6-methoxy-1,4-benzoquinone + S-Adenosyl-L-methionine => S-Adenosyl-homocysteine + H+ + 2-Octaprenyl-3-methyl-6-methoxy-1,4-benzoquinone  (cytosol_0)
   Genes: unknown gene

12. 2 Octaprenyl 3 methyl 6 methoxy 1 4 benzoquinone NADPH2 oxygen oxidoreductase, EC 1.14.13.-
   O2 + NADPH + H+ + 2-Octaprenyl-3-methyl-6-methoxy-1,4-benzoquinone => NADP + H2O + 2-Octaprenyl-3-methyl-5-hydroxy-6-methoxy-1,4-benzoquinone  (cytosol_0)
   Genes: unknown gene

13. 1R 6R 6 hydroxy 2 succinylcyclohexa 2 4 diene 1 carboxylate hydrolyase 2 succinylbenzoate forming, EC 4.2.1.113
   SHCHC => H2O + Succinylbenzoate  (cytosol_0)
   Genes: unknown gene

14. O-Succinylbenzoate:CoA ligase (AMP-forming), EC 6.2.1.26
   ATP + CoA + Succinylbenzoate => Succinylbenzoyl-CoA + PPi + H+ + AMP  (cytosol_0)
   Genes: unknown gene

15. Chorismate hydroxymutase, EC 5.4.4.2, 5.4.99.6
   Chorismate => Isochorismate  (cytosol_0)
   Genes: unknown gene

Genes: Pseudomonas_E_qingdaonensis_S5_bc5__testmultiplegenomes.RAST.CDS.3483, Pseudomonas_E_qingdaonensis_S5_bc5__testmultiplegenomes.RAST.CDS.5087, Pseudomonas_E_qingdaonensis_S5_bc5__testmultiplegenomes.RAST.CDS.3325, Pseudomonas_E_qingdaonensis_S5_bc5__testmultiplegenomes.RAST.CDS.830, Pseudomonas_E_qingdaonensis_S5_bc5__testmultiplegenomes.RAST.CDS.3324, Pseudomonas_E_qingdaonensis_S5_bc5__testmultiplegenomes.RAST.CDS.2219, Pseudomonas_E_qingdaonensis_S5_bc5__testmultiplegenomes.RAST.CDS.2317, Pseudomonas_E_qingdaonensis_S5_bc5__testmultiplegenomes.RAST.CDS.2414, Pseudomonas_E_qingdaonensis_S5_bc5__testmultiplegenomes.RAST.CDS.1696, Pseudomonas_E_qingdaonensis_S5_bc5__testmultiplegenomes.RAST.CDS.741, Pseudomonas_E_qingdaonensis_S5_bc5__testmultiplegenomes.RAST.CDS.3023, Pseudomonas_E_qingdaonensis_S5_bc5__testmultiplegenomes.RAST.CDS.5463, Pseudomonas_E_qingdaonensis_S5_bc5__testmultiplegenomes.RAST.CDS.1485, Pseudomonas_E_qingdaonensis_S5_bc5__testmultiplegenomes.RAST.CDS.1620, Pseudomonas_E_qingdaonensis_S5_bc5__testmultiplegenomes.RAST.CDS.1492, Pseudomonas_E_qingdaonensis_S5_bc5__testmultiplegenomes.RAST.CDS.1621, Pseudomonas_E_qingdaonensis_S5_bc5__testmultiplegenomes.RAST.CDS.3024, Pseudomonas_E_qingdaonensis_S5_bc5__testmultiplegenomes.RAST.CDS.2316, Pseudomonas_E_qingdaonensis_S5_bc5__testmultiplegenomes.RAST.CDS.5116, Pseudomonas_E_qingdaonensis_S5_bc5__testmultiplegenomes.RAST.CDS.2443, Pseudomonas_E_qingdaonensis_S5_bc5__testmultiplegenomes.RAST.CDS.2318, Pseudomonas_E_qingdaonensis_S5_bc5__testmultiplegenomes.RAST.CDS.5115, Pseudomonas_E_qingdaonensis_S5_bc5__testmultiplegenomes.RAST.CDS.232, Pseudomonas_E_qingdaonensis_S5_bc5__testmultiplegenomes.RAST.CDS.5086, Pseudomonas_E_qingdaonensis_S5_bc5__testmultiplegenomes.RAST.CDS.6103, Pseudomonas_E_qingdaonensis_S5_bc5__testmultiplegenomes.RAST.CDS.2475, Pseudomonas_E_qingdaonensis_S5_bc5__testmultiplegenomes.RAST.CDS.4941, Pseudomonas_E_qingdaonensis_S5_bc5__testmultiplegenomes.RAST.CDS.6201, Pseudomonas_E_qingdaonensis_S5_bc5__testmultiplegenomes.RAST.CDS.4919, Pseudomonas_E_qingdaonensis_S5_bc5__testmultiplegenomes.RAST.CDS.4920